A KEGG organism pathway
Organism: Bartonella bacilliformis (Prokaryotes > Bacteria > Alphaproteobacteria > Bartonella) (part 2 of 4)
Derived from the reference map by orthology, which does not show that the pathway is active here.

Reaction sequence 12
Step 1: Pantothenate <=> D-4'-Phosphopantothenate. ATP + Pantothenate <=> ADP + D-4'-Phosphopantothenate (R03018, EC 2.7.1.33). Catalysed by type I pantothenate kinase: coaA (BARBAKC583_1263).
Step 2: D-4'-Phosphopantothenate <=> (R)-4'-Phosphopantothenoyl-L-cysteine. CTP + D-4'-Phosphopantothenate + L-Cysteine <=> CMP + Diphosphate + (R)-4'-Phosphopantothenoyl-L-cysteine (R04231, EC 6.3.2.5). Catalysed by phosphopantothenoylcysteine decarboxylase / phosphopantothenate---cysteine ligase: coaBC (BARBAKC583_1349).
Step 3: (R)-4'-Phosphopantothenoyl-L-cysteine <=> Pantetheine 4'-phosphate. (R)-4'-Phosphopantothenoyl-L-cysteine <=> Pantetheine 4'-phosphate + CO2 (R03269, EC 4.1.1.36). Catalysed by phosphopantothenoylcysteine decarboxylase / phosphopantothenate---cysteine ligase: coaBC.
Step 4: Pantetheine 4'-phosphate <=> Dephospho-CoA. ATP + Pantetheine 4'-phosphate <=> Diphosphate + Dephospho-CoA (R03035, EC 2.7.7.3). Catalysed by pantetheine-phosphate adenylyltransferase: coaD (BARBAKC583_0738).
Step 5: Dephospho-CoA <=> CoA. ATP + Dephospho-CoA <=> ADP + CoA (R00130, EC 2.7.1.24). Catalysed by dephospho-CoA kinase: coaE (BARBAKC583_0005).

Reaction sequence 13
Step 1: IMP <=> N6-(1,2-Dicarboxyethyl)-AMP. GTP + IMP + L-Aspartate <=> GDP + Orthophosphate + N6-(1,2-Dicarboxyethyl)-AMP (R01135, EC 6.3.4.4). Catalysed by adenylosuccinate synthase: purA (BARBAKC583_0285).
Step 2: N6-(1,2-Dicarboxyethyl)-AMP <=> AMP. N6-(1,2-Dicarboxyethyl)-AMP <=> Fumarate + AMP (R01083, EC 4.3.2.2). Catalysed by adenylosuccinate lyase: purB.
Step 3: AMP <=> ADP. ATP + AMP <=> 2 ADP (R00127, EC 2.7.4.3). Catalysed by adenylate kinase: adk (BARBAKC583_0719).
Step 4: ADP <=> ATP. ATP + NDP <=> ADP + Nucleoside triphosphate (R00331, EC 2.7.4.6). Catalysed by nucleoside-diphosphate kinase: ndk.

Reaction sequence 14
Step 1: Glycine + Lipoylprotein <=> [Protein]-S8-aminomethyldihydrolipoyllysine + CO2 (R03425, EC 1.4.4.2). Catalysed by glycine cleavage system P protein (glycine dehydrogenase): gcvP (BARBAKC583_1094).
Step 2: [Protein]-S8-aminomethyldihydrolipoyllysine + Tetrahydrofolate <=> Dihydrolipoylprotein + 5,10-Methylenetetrahydrofolate + Ammonia (R04125, EC 2.1.2.10). Catalysed by glycine cleavage system T protein (aminomethyltransferase): gcvT (BARBAKC583_1096).
Step 3: Dihydrolipoylprotein <=> Lipoylprotein. Dihydrolipoylprotein + NAD+ <=> Lipoylprotein + NADH + H+ (R03815, EC 1.8.1.4). Catalysed by dihydrolipoyl dehydrogenase: lpdA1, lpdA2.
Step 4: From the substrate of step 2: Glycine + Tetrahydrofolate <=> Ammonia + 5,10-Methylenetetrahydrofolate. Glycine + Tetrahydrofolate + NAD+ <=> 5,10-Methylenetetrahydrofolate + Ammonia + CO2 + NADH + H+ (R01221, EC 1.4.1.27). Catalysed by glycine cleavage system P protein (glycine dehydrogenase): gcvP; dihydrolipoyl dehydrogenase: lpdA1, lpdA2; glycine cleavage system T protein (aminomethyltransferase): gcvT; glycine cleavage system H protein: gcvH (BARBAKC583_1095).

Reaction sequence 15 (genes listed for only part of it)
Step 1: Acetyl-CoA <=> Malonyl-CoA. ATP + Acetyl-CoA + HCO3- <=> ADP + Orthophosphate + Malonyl-CoA (R00742, EC 6.4.1.2). Catalysed by acetyl-CoA carboxylase, biotin carboxylase subunit: accC (BARBAKC583_0761); acetyl-CoA carboxylase carboxyl transferase subunit alpha: accA (BARBAKC583_0040); acetyl-CoA carboxylase carboxyl transferase subunit beta: accD (BARBAKC583_1351); acetyl-CoA carboxylase biotin carboxyl carrier protein: accB (BARBAKC583_0762).
Step 2: Malonyl-CoA <=> Malonyl-[acyl-carrier protein]. Malonyl-CoA + Acyl-carrier protein <=> CoA + Malonyl-[acyl-carrier protein] (R01626, EC 2.3.1.39). Catalysed by [acyl-carrier-protein] S-malonyltransferase: fabD (BARBAKC583_0496).
Step 3: From the substrate of step 1: Acetyl-CoA <=> Acetyl-[acyl-carrier protein]. Reaction R01624. No gene is listed for this step.
Step 4: Acetyl-[acyl-carrier protein] + Malonyl-[acyl-carrier protein] <=> Acetoacetyl-[acp]. Reaction R04355 (BARBAKC583_1269, fabF, BARBAKC583_0619), as in step 1 of reaction sequence 1.
- Alternative to steps 3-4: Acetyl-CoA + Malonyl-[acyl-carrier protein] <=> Acetoacetyl-[acp]. Acetyl-CoA + Malonyl-[acyl-carrier protein] <=> Acetoacetyl-[acp] + CoA + CO2 (R10707, EC 2.3.1.180). Catalysed by 3-oxoacyl-[acyl-carrier-protein] synthase III: fabH (BARBAKC583_0638).

Reaction sequence 16
Step 1: Octanoyl-[acp] <=> [Lipoyl-carrier protein E2]-N6-octanoyl-L-lysine. Octanoyl-[acp] + Lipoyl-carrier protein E2 <=> [Lipoyl-carrier protein E2]-N6-octanoyl-L-lysine + Acyl-carrier protein (R12427, EC 2.3.1.181). Catalysed by lipoyl(octanoyl) transferase: lipB (BARBAKC583_0898).
Step 2: [Lipoyl-carrier protein E2]-N6-octanoyl-L-lysine <=> Enzyme N6-(dihydrolipoyl)lysine. [Lipoyl-carrier protein E2]-N6-octanoyl-L-lysine + [Fe-S] cluster scaffold protein carrying a [4Fe-4S]2+ cluster + 2 S-Adenosyl-L-methionine + 2 Reduced [2Fe-2S] ferredoxin + 8 H+ <=> Enzyme N6-(dihydrolipoyl)lysine + [Fe-S] cluster scaffold protein + 2 Hydrogen sulfide + 4 Fe2+ + 2 L-Methionine + 2 5'-Deoxyadenosine + 2 Oxidized [2Fe-2S] ferredoxin (R12423, EC 2.8.1.8). Catalysed by lipoyl synthase: lipA (BARBAKC583_0538).
Step 3: From the substrate of step 1: Octanoyl-[acp] <=> [Glycine cleavage system H]-N6-octanoyl-L-lysine. Octanoyl-[acp] + Glycine cleavage system H <=> [Glycine cleavage system H]-N6-octanoyl-L-lysine + Acyl-carrier protein (R12428, EC 2.3.1.181). Catalysed by lipoyl(octanoyl) transferase: lipB.
Step 4: [Glycine cleavage system H]-N6-octanoyl-L-lysine <=> Dihydrolipoylprotein. [Glycine cleavage system H]-N6-octanoyl-L-lysine + [Fe-S] cluster scaffold protein carrying a [4Fe-4S]2+ cluster + 2 S-Adenosyl-L-methionine + 2 Reduced [2Fe-2S] ferredoxin + 8 H+ <=> Dihydrolipoylprotein + [Fe-S] cluster scaffold protein + 2 Hydrogen sulfide + 4 Fe2+ + 2 L-Methionine + 2 5'-Deoxyadenosine + 2 Oxidized [2Fe-2S] ferredoxin (R12424, EC 2.8.1.8). Catalysed by lipoyl synthase: lipA.

Reaction sequence 17
Step 1: L-Glutamate <=> L-Glutamyl 5-phosphate. ATP + L-Glutamate <=> ADP + L-Glutamyl 5-phosphate (R00239, EC 2.7.2.11). Catalysed by glutamate 5-kinase: proB (BARBAKC583_0318).
Step 2: L-Glutamyl 5-phosphate <=> L-Glutamate 5-semialdehyde. L-Glutamate 5-semialdehyde + Orthophosphate + NADP+ <=> L-Glutamyl 5-phosphate + NADPH + H+ (R03313, EC 1.2.1.41). Catalysed by glutamate-5-semialdehyde dehydrogenase: proA (BARBAKC583_0319).
Step 3: L-Glutamate 5-semialdehyde <=> (S)-1-Pyrroline-5-carboxylate. L-Glutamate 5-semialdehyde <=> (S)-1-Pyrroline-5-carboxylate + H2O (R03314). Non-enzymatic.
Step 4: (S)-1-Pyrroline-5-carboxylate <=> L-Proline. L-Proline + NADP+ <=> (S)-1-Pyrroline-5-carboxylate + NADPH + H+ (R01251, EC 1.5.1.2). Catalysed by pyrroline-5-carboxylate reductase: BARBAKC583_1041.

Reaction sequence 18
Step 1: Phosphatidate <=> CDP-diacylglycerol. CTP + Phosphatidate <=> Diphosphate + CDP-diacylglycerol (R01799, EC 2.7.7.41). Catalysed by phosphatidate cytidylyltransferase: cdsA (BARBAKC583_0587).
Step 2: CDP-diacylglycerol <=> Phosphatidylserine. CDP-diacylglycerol + L-Serine <=> CMP + Phosphatidylserine (R01800, EC 2.7.8.8). Catalysed by CDP-diacylglycerol---serine O-phosphatidyltransferase: pssA (BARBAKC583_0484).
Step 3: Phosphatidylserine <=> Phosphatidylethanolamine. Phosphatidylserine <=> Phosphatidylethanolamine + CO2 (R02055, EC 4.1.1.65). Catalysed by phosphatidylserine decarboxylase: psd (BARBAKC583_0483).

Reaction sequence 19
Step 1: Carbamoyl phosphate + L-Ornithine <=> L-Citrulline. Carbamoyl phosphate + L-Ornithine <=> Orthophosphate + L-Citrulline (R01398, EC 2.1.3.3). Catalysed by ornithine carbamoyltransferase: argF (BARBAKC583_1291).
Step 2: L-Citrulline + L-Aspartate <=> N-(L-Arginino)succinate. ATP + L-Citrulline + L-Aspartate <=> AMP + Diphosphate + N-(L-Arginino)succinate (R01954, EC 6.3.4.5). Catalysed by argininosuccinate synthase: argG (BARBAKC583_1361).
Step 3: N-(L-Arginino)succinate <=> L-Arginine + Fumarate. N-(L-Arginino)succinate <=> Fumarate + L-Arginine (R01086, EC 4.3.2.1). Catalysed by argininosuccinate lyase: argH (BARBAKC583_0054).

Reaction sequence 20
Step 1: L-Glutamate <=> gamma-L-Glutamyl-L-cysteine. ATP + L-Glutamate + L-Cysteine <=> ADP + Orthophosphate + gamma-L-Glutamyl-L-cysteine (R00894, EC 6.3.2.2). Catalysed by glutamate---cysteine ligase: BARBAKC583_0301.
Step 2: gamma-L-Glutamyl-L-cysteine <=> Glutathione. ATP + gamma-L-Glutamyl-L-cysteine + Glycine <=> ADP + Orthophosphate + Glutathione (R00497, EC 6.3.2.3). Catalysed by glutathione synthase: gshB (BARBAKC583_1229).

Reaction sequence 21
Step 1: (S)-Malate <=> Pyruvate + CO2. (S)-Malate + NADP+ <=> Pyruvate + CO2 + NADPH + H+ (R00216, EC 1.1.1.40). Catalysed by malate dehydrogenase (oxaloacetate-decarboxylating)(NADP+): dme (BARBAKC583_0622), BARBAKC583_1298.
Step 2: Pyruvate <=> Phosphoenolpyruvate. ATP + Pyruvate + Orthophosphate <=> AMP + Phosphoenolpyruvate + Diphosphate (R00206, EC 2.7.9.1). Catalysed by pyruvate, orthophosphate dikinase: ppdK (BARBAKC583_0418).

Reaction sequence 22 (genes listed for only part of it)
Step 1: CO2 + D-Ribulose 1,5-bisphosphate <=> 3-Phospho-D-glycerate. Reaction R00024. No gene is listed for this step.
Step 2: 3-Phospho-D-glycerate <=> 3-Phospho-D-glyceroyl phosphate. ATP + 3-Phospho-D-glycerate <=> ADP + 3-Phospho-D-glyceroyl phosphate (R01512, EC 2.7.2.3). Catalysed by phosphoglycerate kinase: pgk (BARBAKC583_0140).
Step 3: 3-Phospho-D-glyceroyl phosphate <=> D-Glyceraldehyde 3-phosphate. D-Glyceraldehyde 3-phosphate + Orthophosphate + NAD+ <=> 3-Phospho-D-glyceroyl phosphate + NADH + H+ (R01061, EC 1.2.1.12). Catalysed by glyceraldehyde 3-phosphate dehydrogenase (phosphorylating): gap (BARBAKC583_0138).
Step 4: D-Glyceraldehyde 3-phosphate <=> Glycerone phosphate (R01015, EC 5.3.1.1). Catalysed by triosephosphate isomerase (TIM): tpiA (BARBAKC583_0528).
Step 5: D-Glyceraldehyde 3-phosphate + Glycerone phosphate <=> D-Fructose 1,6-bisphosphate. D-Fructose 1,6-bisphosphate <=> Glycerone phosphate + D-Glyceraldehyde 3-phosphate (R01068, EC 4.1.2.13). Catalysed by fructose-bisphosphate aldolase, class I: fbaB (BARBAKC583_0141).
Step 6: D-Fructose 1,6-bisphosphate <=> D-Fructose 6-phosphate. D-Fructose 1,6-bisphosphate + H2O <=> D-Fructose 6-phosphate + Orthophosphate (R00762, EC 3.1.3.11). Catalysed by fructose-1,6-bisphosphatase II / sedoheptulose-1,7-bisphosphatase: glpX (BARBAKC583_0746).
Step 7: D-Fructose 6-phosphate + D-Glyceraldehyde 3-phosphate <=> D-Erythrose 4-phosphate + D-Xylulose 5-phosphate. Reaction R01067 (tkt), as in step 1 of reaction sequence 11.
Step 8: D-Erythrose 4-phosphate + Glycerone phosphate <=> Sedoheptulose 1,7-bisphosphate. Sedoheptulose 1,7-bisphosphate <=> Glycerone phosphate + D-Erythrose 4-phosphate (R01829, EC 4.1.2.13). Catalysed by fructose-bisphosphate aldolase, class I: fbaB.
Step 9: From the product of step 7: D-Erythrose 4-phosphate + D-Fructose 6-phosphate <=> Sedoheptulose 7-phosphate + D-Glyceraldehyde 3-phosphate. Reaction R08575 (BARBAKC583_0106), as in step 2 of reaction sequence 11.
Step 10: From the product of step 8: Sedoheptulose 1,7-bisphosphate <=> Sedoheptulose 7-phosphate. Sedoheptulose 1,7-bisphosphate + H2O <=> Sedoheptulose 7-phosphate + Orthophosphate (R01845, EC 3.1.3.11, 3.1.3.37). Catalysed by fructose-1,6-bisphosphatase II / sedoheptulose-1,7-bisphosphatase: glpX.
Step 11: Sedoheptulose 7-phosphate + D-Glyceraldehyde 3-phosphate <=> D-Ribose 5-phosphate + D-Xylulose 5-phosphate. Reaction R01641 (tkt), as in step 3 of reaction sequence 11.
Step 12: D-Ribose 5-phosphate <=> D-Ribulose 5-phosphate. Reaction R01056 (rpiA), as in step 5 of reaction sequence 11.
Step 13: From the product of step 11: D-Xylulose 5-phosphate <=> D-Ribulose 5-phosphate. Reaction R01529 (rpe), as in step 4 of reaction sequence 11.
Step 14: D-Ribulose 5-phosphate <=> D-Ribulose 1,5-bisphosphate. Reaction R01523. No gene is listed for this step.

Reaction sequence 23 (genes listed for only part of it)
Step 1: UDP-N-acetyl-alpha-D-glucosamine <=> UDP-3-O-(3-hydroxytetradecanoyl)-N-acetylglucosamine. (3R)-3-Hydroxytetradecanoyl-[acyl-carrier protein] + UDP-N-acetyl-alpha-D-glucosamine <=> Acyl-carrier protein + UDP-3-O-(3-hydroxytetradecanoyl)-N-acetylglucosamine (R04567, EC 2.3.1.129). Catalysed by UDP-N-acetylglucosamine acyltransferase: lpxA (BARBAKC583_0592).
Step 2: UDP-3-O-(3-hydroxytetradecanoyl)-N-acetylglucosamine <=> UDP-3-O-(3-hydroxytetradecanoyl)-D-glucosamine. UDP-3-O-(3-hydroxytetradecanoyl)-N-acetylglucosamine + H2O <=> UDP-3-O-(3-hydroxytetradecanoyl)-D-glucosamine + Acetate (R04587, EC 3.5.1.108). Catalysed by UDP-3-O-[3-hydroxymyristoyl] N-acetylglucosamine deacetylase: lpxC (BARBAKC583_0940).
Step 3: UDP-3-O-(3-hydroxytetradecanoyl)-D-glucosamine <=> UDP-2,3-bis(3-hydroxytetradecanoyl)glucosamine. UDP-3-O-(3-hydroxytetradecanoyl)-D-glucosamine + (3R)-3-Hydroxytetradecanoyl-[acyl-carrier protein] <=> UDP-2,3-bis(3-hydroxytetradecanoyl)glucosamine + Acyl-carrier protein (R04550, EC 2.3.1.191). Catalysed by UDP-3-O-[3-hydroxymyristoyl] glucosamine N-acyltransferase: lpxD (BARBAKC583_0590).
Step 4: UDP-2,3-bis(3-hydroxytetradecanoyl)glucosamine <=> Lipid X. UDP-2,3-bis(3-hydroxytetradecanoyl)glucosamine + H2O <=> UMP + Lipid X (R04549, EC 3.6.1.54). Catalysed by UDP-2,3-diacylglucosamine hydrolase: BARBAKC583_0593.
Step 5: UDP-2,3-bis(3-hydroxytetradecanoyl)glucosamine + Lipid X <=> Lipid A disaccharide. UDP-2,3-bis(3-hydroxytetradecanoyl)glucosamine + Lipid X <=> UDP + Lipid A disaccharide (R04606, EC 2.4.1.182). Catalysed by lipid-A-disaccharide synthase: lpxB (BARBAKC583_0594).
Step 6: Lipid A disaccharide <=> 2,3,2'3'-Tetrakis(3-hydroxytetradecanoyl)-D-glucosaminyl-1,6-beta-D-glucosamine 1,4'-bisphosphate. ATP + Lipid A disaccharide <=> ADP + 2,3,2'3'-Tetrakis(3-hydroxytetradecanoyl)-D-glucosaminyl-1,6-beta-D-glucosamine 1,4'-bisphosphate (R04657, EC 2.7.1.130). Catalysed by tetraacyldisaccharide 4'-kinase: lpxK (BARBAKC583_1203).
Step 7: 2,3,2'3'-Tetrakis(3-hydroxytetradecanoyl)-D-glucosaminyl-1,6-beta-D-glucosamine 1,4'-bisphosphate <=> 3-Deoxy-D-manno-octulosonyl-lipid IV(A). 2,3,2'3'-Tetrakis(3-hydroxytetradecanoyl)-D-glucosaminyl-1,6-beta-D-glucosamine 1,4'-bisphosphate + CMP-3-deoxy-D-manno-octulosonate <=> 3-Deoxy-D-manno-octulosonyl-lipid IV(A) + CMP (R04658, EC 2.4.99.12). Catalysed by 3-deoxy-D-manno-octulosonic-acid transferase: kdtA (BARBAKC583_1204).
Step 8: 3-Deoxy-D-manno-octulosonyl-lipid IV(A) <=> KDO2-lipid IVA. 3-Deoxy-D-manno-octulosonyl-lipid IV(A) + CMP-3-deoxy-D-manno-octulosonate <=> KDO2-lipid IVA + CMP (R05074, EC 2.4.99.13). Catalysed by 3-deoxy-D-manno-octulosonic-acid transferase: kdtA.
Step 9: KDO2-lipid IVA <=> Lauroyl-KDO2-lipid IV(A). Dodecanoyl-[acyl-carrier protein] + KDO2-lipid IVA <=> Lauroyl-KDO2-lipid IV(A) + Acyl-carrier protein (R05146, EC 2.3.1.241). Catalysed by Kdo2-lipid IVA lauroyltransferase/acyltransferase: BARBAKC583_0617.
Step 10: Lauroyl-KDO2-lipid IV(A) <=> KDO2-lipid A. Reaction R05075. No gene is listed for this step.

Reaction sequence 24 (genes listed for only part of it)
Step 1: GTP <=> 2,5-Diamino-6-(5-phospho-D-ribosylamino)pyrimidin-4(3H)-one. GTP + 4 H2O <=> Formate + 2,5-Diamino-6-(5-phospho-D-ribosylamino)pyrimidin-4(3H)-one + 2 Orthophosphate (R00425, EC 3.5.4.25). Catalysed by 3,4-dihydroxy 2-butanone 4-phosphate synthase / GTP cyclohydrolase II: ribBA (BARBAKC583_0398).
Step 2: 2,5-Diamino-6-(5-phospho-D-ribosylamino)pyrimidin-4(3H)-one <=> 5-Amino-6-(5'-phosphoribosylamino)uracil. 2,5-Diamino-6-(5-phospho-D-ribosylamino)pyrimidin-4(3H)-one + H2O <=> 5-Amino-6-(5'-phosphoribosylamino)uracil + Ammonia (R03459, EC 3.5.4.26). Catalysed by diaminohydroxyphosphoribosylaminopyrimidine deaminase / 5-amino-6-(5-phosphoribosylamino)uracil reductase: ribD (BARBAKC583_0631).
Step 3: 5-Amino-6-(5'-phosphoribosylamino)uracil <=> 5-Amino-6-(5'-phospho-D-ribitylamino)uracil. 5-Amino-6-(5'-phospho-D-ribitylamino)uracil + NADP+ <=> 5-Amino-6-(5'-phosphoribosylamino)uracil + NADPH + H+ (R03458, EC 1.1.1.193). Catalysed by diaminohydroxyphosphoribosylaminopyrimidine deaminase / 5-amino-6-(5-phosphoribosylamino)uracil reductase: ribD.
Step 4: 5-Amino-6-(5'-phospho-D-ribitylamino)uracil <=> 5-Amino-6-(1-D-ribitylamino)uracil. Reaction R07280. No gene is listed for this step.
Step 5: New starting compound: D-Ribulose 5-phosphate <=> L-3,4-Dihydroxybutan-2-one 4-phosphate. D-Ribulose 5-phosphate <=> L-3,4-Dihydroxybutan-2-one 4-phosphate + Formate (R07281, EC 4.1.99.12). Catalysed by 3,4-dihydroxy 2-butanone 4-phosphate synthase / GTP cyclohydrolase II: ribBA.
Step 6: 5-Amino-6-(1-D-ribitylamino)uracil + L-3,4-Dihydroxybutan-2-one 4-phosphate <=> 6,7-Dimethyl-8-(D-ribityl)lumazine. 5-Amino-6-(1-D-ribitylamino)uracil + L-3,4-Dihydroxybutan-2-one 4-phosphate <=> 6,7-Dimethyl-8-(D-ribityl)lumazine + 2 H2O + Orthophosphate (R04457, EC 2.5.1.78). Catalysed by 6,7-dimethyl-8-ribityllumazine synthase: ribH (BARBAKC583_0633).
Step 7: 6,7-Dimethyl-8-(D-ribityl)lumazine <=> Riboflavin. 2 6,7-Dimethyl-8-(D-ribityl)lumazine <=> Riboflavin + 5-Amino-6-(1-D-ribitylamino)uracil (R00066, EC 2.5.1.9). Catalysed by riboflavin synthase: ribE (BARBAKC583_0632).
Step 8: Riboflavin <=> FMN. ATP + Riboflavin <=> ADP + FMN (R00549, EC 2.7.1.26). Catalysed by riboflavin kinase / FMN adenylyltransferase: ribF (BARBAKC583_1163).
Step 9: FMN <=> FAD. ATP + FMN <=> Diphosphate + FAD (R00161, EC 2.7.7.2). Catalysed by riboflavin kinase / FMN adenylyltransferase: ribF.

Reaction sequence 25 (genes listed for only part of it)
Step 1: Malonyl-[acyl-carrier protein] <=> Malonyl-[acp] methyl ester. Reaction R09543. No gene is listed for this step.
Step 2: Malonyl-[acp] methyl ester <=> 3-Ketoglutaryl-[acp] methyl ester. Malonyl-[acp] methyl ester + Malonyl-[acyl-carrier protein] <=> 3-Ketoglutaryl-[acp] methyl ester + CO2 + Acyl-carrier protein (R10115, EC 2.3.1.179, 2.3.1.41). Catalysed by 3-oxoacyl-[acyl-carrier-protein] synthase I: BARBAKC583_1269; 3-oxoacyl-[acyl-carrier-protein] synthase II: fabF, BARBAKC583_0619.
Step 3: 3-Ketoglutaryl-[acp] methyl ester <=> 3-Hydroxyglutaryl-[acp] methyl ester. 3-Ketoglutaryl-[acp] methyl ester + NADPH + H+ <=> 3-Hydroxyglutaryl-[acp] methyl ester + NADP+ (R10116, EC 1.1.1.100). Catalysed by 3-oxoacyl-[acyl-carrier protein] reductase: fabG.
Step 4: 3-Hydroxyglutaryl-[acp] methyl ester <=> Enoylglutaryl-[acp] methyl ester. 3-Hydroxyglutaryl-[acp] methyl ester <=> Enoylglutaryl-[acp] methyl ester + H2O (R10117, EC 4.2.1.59). Catalysed by 3-hydroxyacyl-[acyl-carrier-protein] dehydratase: fabZ.
Step 5: Enoylglutaryl-[acp] methyl ester <=> Glutaryl-[acp] methyl ester. Enoylglutaryl-[acp] methyl ester + NADPH + H+ <=> Glutaryl-[acp] methyl ester + NADP+ (R10118, EC 1.3.1.10). Catalysed by enoyl-[acyl-carrier protein] reductase I: BARBAKC583_0396, BARBAKC583_1270.
Step 6: Glutaryl-[acp] methyl ester <=> 3-Ketopimeloyl-[acp] methyl ester. Glutaryl-[acp] methyl ester + Malonyl-[acyl-carrier protein] <=> 3-Ketopimeloyl-[acp] methyl ester + CO2 + Acyl-carrier protein (R10119, EC 2.3.1.179, 2.3.1.41). Catalysed by 3-oxoacyl-[acyl-carrier-protein] synthase I: BARBAKC583_1269; 3-oxoacyl-[acyl-carrier-protein] synthase II: fabF, BARBAKC583_0619.
Step 7: 3-Ketopimeloyl-[acp] methyl ester <=> 3-Hydroxypimeloyl-[acp] methyl ester. 3-Ketopimeloyl-[acp] methyl ester + NADPH + H+ <=> 3-Hydroxypimeloyl-[acp] methyl ester + NADP+ (R10120, EC 1.1.1.100). Catalysed by 3-oxoacyl-[acyl-carrier protein] reductase: fabG.
Step 8: 3-Hydroxypimeloyl-[acp] methyl ester <=> Enoylpimeloyl-[acp] methyl ester. 3-Hydroxypimeloyl-[acp] methyl ester <=> Enoylpimeloyl-[acp] methyl ester + H2O (R10121, EC 4.2.1.59). Catalysed by 3-hydroxyacyl-[acyl-carrier-protein] dehydratase: fabZ.
Step 9: Enoylpimeloyl-[acp] methyl ester <=> Pimeloyl-[acyl-carrier protein] methyl ester. Enoylpimeloyl-[acp] methyl ester + NADPH + H+ <=> Pimeloyl-[acyl-carrier protein] methyl ester + NADP+ (R10122, EC 1.3.1.10). Catalysed by enoyl-[acyl-carrier protein] reductase I: BARBAKC583_0396, BARBAKC583_1270.
Step 10: Pimeloyl-[acyl-carrier protein] methyl ester <=> Pimeloyl-[acyl-carrier protein]. Reaction R09725. No gene is listed for this step.

Reaction sequence 26 (genes listed for only part of it)
Step 1: Pyruvate <=> (S)-2-Acetolactate. Reaction R00226. No gene is listed for this step.
Step 2: (S)-2-Acetolactate <=> 3-Hydroxy-3-methyl-2-oxobutanoic acid (R05071, EC 1.1.1.86). Catalysed by ketol-acid reductoisomerase: ilvC (BARBAKC583_0917).
Step 3: 3-Hydroxy-3-methyl-2-oxobutanoic acid => (R)-2,3-Dihydroxy-3-methylbutanoate. (R)-2,3-Dihydroxy-3-methylbutanoate + NADP+ <=> 3-Hydroxy-3-methyl-2-oxobutanoic acid + NADPH + H+ (R04440, EC 1.1.1.86). Catalysed by ketol-acid reductoisomerase: ilvC.
- Alternative to steps 2-3: (S)-2-Acetolactate => (R)-2,3-Dihydroxy-3-methylbutanoate. (R)-2,3-Dihydroxy-3-methylbutanoate + NADP+ <=> (S)-2-Acetolactate + NADPH + H+ (R04439, EC 1.1.1.86). Catalysed by ketol-acid reductoisomerase: ilvC.
Step 4: (R)-2,3-Dihydroxy-3-methylbutanoate <=> 3-Methyl-2-oxobutanoic acid. Reaction R04441. No gene is listed for this step.
Step 5: 3-Methyl-2-oxobutanoic acid <=> L-Valine. L-Valine + 2-Oxoglutarate <=> 3-Methyl-2-oxobutanoic acid + L-Glutamate (R01214, EC 2.6.1.42). Catalysed by branched-chain amino acid aminotransferase: ilvE (BARBAKC583_0747).
Step 6: New starting compound: 2-Oxobutanoate <=> (S)-2-Aceto-2-hydroxybutanoate. Reaction R08648. No gene is listed for this step.
Step 7: (S)-2-Aceto-2-hydroxybutanoate <=> (R)-3-Hydroxy-3-methyl-2-oxopentanoate (R05069, EC 1.1.1.86). Catalysed by ketol-acid reductoisomerase: ilvC.
Step 8: (R)-3-Hydroxy-3-methyl-2-oxopentanoate => (R)-2,3-Dihydroxy-3-methylpentanoate. (R)-2,3-Dihydroxy-3-methylpentanoate + NADP+ <=> (R)-3-Hydroxy-3-methyl-2-oxopentanoate + NADPH + H+ (R05068, EC 1.1.1.86). Catalysed by ketol-acid reductoisomerase: ilvC.
Step 9: (R)-2,3-Dihydroxy-3-methylpentanoate <=> (S)-3-Methyl-2-oxopentanoic acid. Reaction R05070. No gene is listed for this step.
Step 10: (S)-3-Methyl-2-oxopentanoic acid <=> L-Isoleucine. L-Isoleucine + 2-Oxoglutarate <=> (S)-3-Methyl-2-oxopentanoic acid + L-Glutamate (R02199, EC 2.6.1.42). Catalysed by branched-chain amino acid aminotransferase: ilvE.

Reaction sequence 27 (genes listed for only part of it)
Step 1: GTP <=> Formamidopyrimidine nucleoside triphosphate. GTP + H2O <=> Formamidopyrimidine nucleoside triphosphate (R00428, EC 3.5.4.16). Catalysed by GTP cyclohydrolase IA: folE (BARBAKC583_0644).
Step 2: Formamidopyrimidine nucleoside triphosphate <=> 2,5-Diaminopyrimidine nucleoside triphosphate. Formamidopyrimidine nucleoside triphosphate + H2O <=> 2,5-Diaminopyrimidine nucleoside triphosphate + Formate (R05046, EC 3.5.4.16). Catalysed by GTP cyclohydrolase IA: folE.
Step 3: 2,5-Diaminopyrimidine nucleoside triphosphate <=> 2,5-Diamino-6-(5'-triphosphoryl-3',4'-trihydroxy-2'-oxopentyl)-amino-4-oxopyrimidine (R05048, EC 3.5.4.16). Catalysed by GTP cyclohydrolase IA: folE.
Step 4: 2,5-Diamino-6-(5'-triphosphoryl-3',4'-trihydroxy-2'-oxopentyl)-amino-4-oxopyrimidine <=> 7,8-Dihydroneopterin 3'-triphosphate. 7,8-Dihydroneopterin 3'-triphosphate + H2O <=> 2,5-Diamino-6-(5'-triphosphoryl-3',4'-trihydroxy-2'-oxopentyl)-amino-4-oxopyrimidine (R04639, EC 3.5.4.16). Catalysed by GTP cyclohydrolase IA: folE.
Step 5: 7,8-Dihydroneopterin 3'-triphosphate <=> Dihydroneopterin phosphate. Reaction R04638. No gene is listed for this step.
Step 6: Dihydroneopterin phosphate <=> 7,8-Dihydroneopterin. Reaction R04621. No gene is listed for this step.
Step 7: 7,8-Dihydroneopterin <=> 6-(Hydroxymethyl)-7,8-dihydropterin. Reaction R03504. No gene is listed for this step.
Step 8: 6-(Hydroxymethyl)-7,8-dihydropterin <=> 6-Hydroxymethyl-7,8-dihydropterin diphosphate. Reaction R03503. No gene is listed for this step.
Step 9: From the product of step 7: 6-(Hydroxymethyl)-7,8-dihydropterin <=> Dihydropteroate. Reaction R03066. No gene is listed for this step.
Step 10: From the product of step 8: 6-Hydroxymethyl-7,8-dihydropterin diphosphate <=> Dihydropteroate. Reaction R03067. No gene is listed for this step.
Step 11: Dihydropteroate <=> Dihydrofolate. ATP + Dihydropteroate + L-Glutamate <=> ADP + Orthophosphate + Dihydrofolate (R02237, EC 6.3.2.12, 6.3.2.17). Catalysed by dihydrofolate synthase / folylpolyglutamate synthase: folC (BARBAKC583_1352).
Step 12: Dihydrofolate <=> Tetrahydrofolate. Tetrahydrofolate + NAD+ <=> Dihydrofolate + NADH + H+ (R00936, EC 1.5.1.3). Catalysed by dihydrofolate reductase: folA (BARBAKC583_0925). Alternatively: Tetrahydrofolate + NADP+ <=> Dihydrofolate + NADPH + H+ (R00939, EC 1.5.1.3). Catalysed by dihydrofolate reductase: folA.

Reaction sequence 28 (genes listed for only part of it)
Step 1: Oxaloacetate <=> Phosphoenolpyruvate. Reaction R00431 or R00726 or R00341. No gene is listed for this step.
Step 2: Phosphoenolpyruvate <=> 2-Phospho-D-glycerate. 2-Phospho-D-glycerate <=> Phosphoenolpyruvate + H2O (R00658, EC 4.2.1.11). Catalysed by enolase 1/2/3: eno (BARBAKC583_0532).
Step 3: 2-Phospho-D-glycerate <=> 3-Phospho-D-glycerate (R01518, EC 5.4.2.11). Catalysed by 2,3-bisphosphoglycerate-dependent phosphoglycerate mutase: gpmA (BARBAKC583_1052).
Step 4: 3-Phospho-D-glycerate <=> 3-Phospho-D-glyceroyl phosphate. Reaction R01512 (pgk), as in step 2 of reaction sequence 22.
Step 5: 3-Phospho-D-glyceroyl phosphate <=> D-Glyceraldehyde 3-phosphate. Reaction R01061 (gap), as in step 3 of reaction sequence 22.
Step 6: D-Glyceraldehyde 3-phosphate <=> Glycerone phosphate. Reaction R01015 (tpiA), as in step 4 of reaction sequence 22.
Step 7: Glycerone phosphate + D-Glyceraldehyde 3-phosphate <=> D-Fructose 1,6-bisphosphate. Reaction R01068 (fbaB), as in step 5 of reaction sequence 22.
Step 8: D-Fructose 1,6-bisphosphate <=> D-Fructose 6-phosphate. Reaction R00762 (glpX), as in step 6 of reaction sequence 22.

Reaction sequence 29 (genes listed for only part of it)
Step 1: beta-D-Glucose 6-phosphate <=> D-Glucono-1,5-lactone 6-phosphate. Reaction R02736 or R10907. No gene is listed for this step.
Step 2: D-Glucono-1,5-lactone 6-phosphate <=> 6-Phospho-D-gluconate. Reaction R02035. No gene is listed for this step.
Step 3: 6-Phospho-D-gluconate <=> D-Ribulose 5-phosphate. Reaction R01528 or R10221. No gene is listed for this step.
Step 4: D-Ribulose 5-phosphate <=> D-Xylulose 5-phosphate. Reaction R01529 (rpe), as in step 4 of reaction sequence 11.
Step 5: From the product of step 3: D-Ribulose 5-phosphate <=> D-Ribose 5-phosphate. Reaction R01056 (rpiA), as in step 5 of reaction sequence 11.
Step 6: D-Ribose 5-phosphate + D-Xylulose 5-phosphate <=> Sedoheptulose 7-phosphate + D-Glyceraldehyde 3-phosphate. Reaction R01641 (tkt), as in step 3 of reaction sequence 11.
Step 7: Sedoheptulose 7-phosphate + D-Glyceraldehyde 3-phosphate <=> D-Erythrose 4-phosphate + D-Fructose 6-phosphate. Reaction R08575 (BARBAKC583_0106), as in step 2 of reaction sequence 11.
Step 8: D-Erythrose 4-phosphate + D-Xylulose 5-phosphate <=> D-Fructose 6-phosphate + D-Glyceraldehyde 3-phosphate. Reaction R01067 (tkt), as in step 1 of reaction sequence 11.
Step 9: D-Fructose 6-phosphate <=> alpha-D-Glucose 6-phosphate. alpha-D-Glucose 6-phosphate <=> D-Fructose 6-phosphate (R13199, EC 5.3.1.9). Catalysed by glucose-6-phosphate isomerase: pgi (BARBAKC583_0307).
Step 10: alpha-D-Glucose 6-phosphate <=> beta-D-Glucose 6-phosphate (R02739, EC 5.3.1.9). Catalysed by glucose-6-phosphate isomerase: pgi.

Reaction sequence 30 (genes listed for only part of it)
Step 1: D-Glyceraldehyde 3-phosphate + Pyruvate <=> 1-Deoxy-D-xylulose 5-phosphate. Pyruvate + D-Glyceraldehyde 3-phosphate <=> 1-Deoxy-D-xylulose 5-phosphate + CO2 (R05636, EC 2.2.1.7). Catalysed by 1-deoxy-D-xylulose-5-phosphate synthase: dxs (BARBAKC583_0400).
Step 2: 1-Deoxy-D-xylulose 5-phosphate <=> 2-C-Methyl-D-erythritol 4-phosphate. Reaction R05688. No gene is listed for this step.
Step 3: 2-C-Methyl-D-erythritol 4-phosphate <=> 4-(Cytidine 5'-diphospho)-2-C-methyl-D-erythritol. 2-C-Methyl-D-erythritol 4-phosphate + CTP <=> 4-(Cytidine 5'-diphospho)-2-C-methyl-D-erythritol + Diphosphate (R05633, EC 2.7.7.60). Catalysed by 2-C-methyl-D-erythritol 4-phosphate cytidylyltransferase / 2-C-methyl-D-erythritol 2,4-cyclodiphosphate synthase: ispDF (BARBAKC583_0540).

The pathway described above: Metabolic pathways - Bartonella bacilliformis
KEGG pathway bbk01100
